EhellemATCC50504 (maureencarey/paradigm): Transport, extracellular
Organism: an organism or community that the file does not name
37 reactions and 7 genes.
The model file names no subsystems; reactions are grouped by the subsystem or pathway that their identifiers have in BiGG, VMH, KEGG or MetaCyc, so a group may be only a fragment of its pathway.

- Ergosterol [extracellular space] → Ergosterol [cytosol]. Ergosterol reversible transport, encoded by EHEL_030300-t26_1-p1.
- Zymosterol [extracellular space] → Zymosterol [cytosol]. Zymosterol reversible transport, encoded by EHEL_030300-t26_1-p1.
- ATP [cytosol] + 2 Calcium [cytosol] + H2O [cytosol] → ADP [cytosol] + 2 Calcium [extracellular space] + H+ [extracellular space] + Phosphate [cytosol]. CAATPS, encoded by EHEL_071490-t26_1-p1.
- ATP [cytosol] + H2O [cytosol] + Phosphatidylethanolamine (18:0/18:2(9Z,12Z)) [cytosol] → ADP [cytosol] + H+ [cytosol] + Phosphatidylethanolamine (18:0/18:2(9Z,12Z)) [extracellular space] + Phosphate [cytosol]. Aminophospholipid translocase (pe1801829Z12Z), extracellular, encoded by EHEL_060880-t26_1-p1 or EHEL_091220-t26_1-p1.
- ATP [cytosol] + H2O [cytosol] + Phosphatidylethanolamine (18:1(11Z)/18:2(9Z,12Z)) [cytosol] → ADP [cytosol] + H+ [cytosol] + Phosphatidylethanolamine (18:1(11Z)/18:2(9Z,12Z)) [extracellular space] + Phosphate [cytosol]. Aminophospholipid translocase (pe18111Z1829Z12Z), extracellular, encoded by EHEL_060880-t26_1-p1 or EHEL_091220-t26_1-p1.
- ATP [cytosol] + H2O [cytosol] + Phosphatidylethanolamine (18:1(11Z)/18:3(5Z,9Z,12Z)) [cytosol] → ADP [cytosol] + H+ [cytosol] + Phosphatidylethanolamine (18:1(11Z)/18:3(5Z,9Z,12Z)) [extracellular space] + Phosphate [cytosol]. Aminophospholipid translocase (pe18111Z1835Z9Z12Z), extracellular, encoded by EHEL_060880-t26_1-p1 or EHEL_091220-t26_1-p1.
- ATP [cytosol] + H2O [cytosol] + Phosphatidylethanolamine (18:1(9Z)/18:1(9Z)) [cytosol] → ADP [cytosol] + H+ [cytosol] + Phosphatidylethanolamine (18:1(9Z)/18:1(9Z)) [extracellular space] + Phosphate [cytosol]. Aminophospholipid translocase (pe1819Z1819Z), extracellular, encoded by EHEL_060880-t26_1-p1 or EHEL_091220-t26_1-p1.
- ATP [cytosol] + H2O [cytosol] + Phosphatidylethanolamine (18:1(9Z)/18:4(5Z,9Z,12Z,15Z)) [cytosol] → ADP [cytosol] + H+ [cytosol] + Phosphatidylethanolamine (18:1(9Z)/18:4(5Z,9Z,12Z,15Z)) [extracellular space] + Phosphate [cytosol]. Aminophospholipid translocase (pe1819Z1845Z9Z12Z15Z), extracellular, encoded by EHEL_060880-t26_1-p1 or EHEL_091220-t26_1-p1.
- ATP [cytosol] + H2O [cytosol] + Phosphatidylglycerophosphate (1-(11Z)-octadecenoyl,2-hexadecanoyl, 18:1(11Z)/16:0) [cytosol] → ADP [cytosol] + H+ [cytosol] + Phosphatidylglycerophosphate (1-(11Z)-octadecenoyl,2-hexadecanoyl, 18:1(11Z)/16:0) [extracellular space] + Phosphate [cytosol]. Aminophospholipid translocase (pgp18111Z160), extracellular, encoded by EHEL_060880-t26_1-p1 or EHEL_091220-t26_1-p1.
- Fecosterol [extracellular space] → Fecosterol [cytosol]. Fecosterol reversible transport, encoded by EHEL_030300-t26_1-p1.
- H+ [extracellular space] + Peptide [extracellular space] → H+ [cytosol] + Peptide [cytosol]. Peptide transport in via proton symport, encoded by EHEL_110930-t26_1-p1.
- ATP [cytosol] + H2O [cytosol] + 1-Phosphatidyl-D-myo-inositol (1-(9Z)-octadecenoyl,2-hexadecanoyl, 18:1(9Z)/16:0) [cytosol] → ADP [cytosol] + H+ [cytosol] + 1-Phosphatidyl-D-myo-inositol (1-(9Z)-octadecenoyl,2-hexadecanoyl, 18:1(9Z)/16:0) [extracellular space] + Phosphate [cytosol]. Aminophospholipid translocase (pail1819Z160), extracellular, encoded by EHEL_060880-t26_1-p1 or EHEL_091220-t26_1-p1.
- ATP [cytosol] + H2O [cytosol] + Phosphatidylethanolamine (18:0/18:1(9Z)) [cytosol] → ADP [cytosol] + H+ [cytosol] + Phosphatidylethanolamine (18:0/18:1(9Z)) [extracellular space] + Phosphate [cytosol]. Aminophospholipid translocase (pe1801819Z), extracellular, encoded by EHEL_060880-t26_1-p1 or EHEL_091220-t26_1-p1.
- ATP [cytosol] + H2O [cytosol] + Phosphatidylethanolamine (18:1(9Z)/18:2(9Z,12Z)) [cytosol] → ADP [cytosol] + H+ [cytosol] + Phosphatidylethanolamine (18:1(9Z)/18:2(9Z,12Z)) [extracellular space] + Phosphate [cytosol]. Aminophospholipid translocase (pe1819Z1829Z12Z), extracellular, encoded by EHEL_060880-t26_1-p1 or EHEL_091220-t26_1-p1.
- ATP [cytosol] + H2O [cytosol] + Phosphatidylglycerol (1-(11Z)-octadecenoyl,2-hexadecanoyl, 18:1(11Z)/16:0) [cytosol] → ADP [cytosol] + H+ [cytosol] + Phosphatidylglycerol (1-(11Z)-octadecenoyl,2-hexadecanoyl, 18:1(11Z)/16:0) [extracellular space] + Phosphate [cytosol]. Aminophospholipid translocase (pg18111Z160), extracellular, encoded by EHEL_060880-t26_1-p1 or EHEL_091220-t26_1-p1.
- ATP [cytosol] + H2O [cytosol] + Phosphatidylglycerol (1-(9Z)-octadecenoyl,2-hexadecanoyl, 18:1(9Z)/16:0) [cytosol] → ADP [cytosol] + H+ [cytosol] + Phosphatidylglycerol (1-(9Z)-octadecenoyl,2-hexadecanoyl, 18:1(9Z)/16:0) [extracellular space] + Phosphate [cytosol]. Aminophospholipid translocase (pg1819Z160), extracellular, encoded by EHEL_060880-t26_1-p1 or EHEL_091220-t26_1-p1.
- ATP [cytosol] + H2O [cytosol] + Phosphatidylglycerophosphate (1-(9Z)-octadecenoyl,2-hexadecanoyl, 18:1(9Z)/16:0) [cytosol] → ADP [cytosol] + H+ [cytosol] + Phosphatidylglycerophosphate (1-(9Z)-octadecenoyl,2-hexadecanoyl, 18:1(9Z)/16:0) [extracellular space] + Phosphate [cytosol]. Aminophospholipid translocase (pgp1819Z160), extracellular, encoded by EHEL_060880-t26_1-p1 or EHEL_091220-t26_1-p1.
- Episterol [extracellular space] → Episterol [cytosol]. Episterol reversible transport, encoded by EHEL_030300-t26_1-p1.
- H+ [extracellular space] + Sodium [cytosol] → H+ [cytosol] + Sodium [extracellular space]. Sodium proton antiporter  HNA is 11, encoded by EHEL_041440-t26_1-p1.
- ATP [cytosol] + H2O [cytosol] + Phosphatidylethanolamine (18:0/18:3(5Z,9Z,12Z)) [cytosol] → ADP [cytosol] + H+ [cytosol] + Phosphatidylethanolamine (18:0/18:3(5Z,9Z,12Z)) [extracellular space] + Phosphate [cytosol]. Aminophospholipid translocase (pe1801835Z9Z12Z), extracellular, encoded by EHEL_060880-t26_1-p1 or EHEL_091220-t26_1-p1.
- ATP [cytosol] + H2O [cytosol] + Phosphatidylethanolamine (18:0/18:4(5Z,9Z,12Z,15Z)) [cytosol] → ADP [cytosol] + H+ [cytosol] + Phosphatidylethanolamine (18:0/18:4(5Z,9Z,12Z,15Z)) [extracellular space] + Phosphate [cytosol]. Aminophospholipid translocase (pe1801845Z9Z12Z15Z), extracellular, encoded by EHEL_060880-t26_1-p1 or EHEL_091220-t26_1-p1.
- ATP [cytosol] + H2O [cytosol] + Phosphatidylethanolamine (18:1(11Z)/18:1(9Z)) [cytosol] → ADP [cytosol] + H+ [cytosol] + Phosphatidylethanolamine (18:1(11Z)/18:1(9Z)) [extracellular space] + Phosphate [cytosol]. Aminophospholipid translocase (pe18111Z1819Z), extracellular, encoded by EHEL_060880-t26_1-p1 or EHEL_091220-t26_1-p1.
- ATP [cytosol] + H2O [cytosol] + Phosphatidylethanolamine (18:1(11Z)/18:4(5Z,9Z,12Z,15Z)) [cytosol] → ADP [cytosol] + H+ [cytosol] + Phosphatidylethanolamine (18:1(11Z)/18:4(5Z,9Z,12Z,15Z)) [extracellular space] + Phosphate [cytosol]. Aminophospholipid translocase (pe18111Z1845Z9Z12Z15Z), extracellular, encoded by EHEL_060880-t26_1-p1 or EHEL_091220-t26_1-p1.
- ATP [cytosol] + H2O [cytosol] + Phosphatidylethanolamine (18:2(9Z,12Z)/18:3(5Z,9Z,12Z)) [cytosol] → ADP [cytosol] + H+ [cytosol] + Phosphatidylethanolamine (18:2(9Z,12Z)/18:3(5Z,9Z,12Z)) [extracellular space] + Phosphate [cytosol]. Aminophospholipid translocase (pe1829Z12Z1835Z9Z12Z), extracellular, encoded by EHEL_060880-t26_1-p1 or EHEL_091220-t26_1-p1.
- L-Arginine [extracellular space] + H+ [extracellular space] → L-Arginine [cytosol] + H+ [cytosol]. L arganine reversible transport via proton symport, encoded by EHEL_061470-t26_1-p1.
- Lanosterol [extracellular space] → Lanosterol [cytosol]. Lanosterol reversible transport, encoded by EHEL_030300-t26_1-p1.
- ATP [cytosol] + H2O [cytosol] + 1-Phosphatidyl-D-myo-inositol (1-(11Z)-octadecenoyl,2-hexadecanoyl, 18:1(11Z)/16:0) [cytosol] → ADP [cytosol] + H+ [cytosol] + 1-Phosphatidyl-D-myo-inositol (1-(11Z)-octadecenoyl,2-hexadecanoyl, 18:1(11Z)/16:0) [extracellular space] + Phosphate [cytosol]. Aminophospholipid translocase (pail18111Z160), extracellular, encoded by EHEL_060880-t26_1-p1 or EHEL_091220-t26_1-p1.
- ATP [cytosol] + H2O [cytosol] + Phosphatidylethanolamine (18:1(9Z)/18:3(5Z,9Z,12Z)) [cytosol] → ADP [cytosol] + H+ [cytosol] + Phosphatidylethanolamine (18:1(9Z)/18:3(5Z,9Z,12Z)) [extracellular space] + Phosphate [cytosol]. Aminophospholipid translocase (pe1819Z1835Z9Z12Z), extracellular, encoded by EHEL_060880-t26_1-p1 or EHEL_091220-t26_1-p1.
- ATP [cytosol] + H2O [cytosol] + Sulfate [cytosol] → ADP [cytosol] + H+ [cytosol] + Phosphate [cytosol] + Sulfate [extracellular space]. Active transport, no gene assigned.
- L-Aspartate [extracellular space] + 3 H+ [extracellular space] → L-Aspartate [cytosol] + 3 H+ [cytosol]. L-asparate transport via proton symport (3 H), no gene assigned.
- H+ [extracellular space] + Zinc [extracellular space] → H+ [cytosol] + Zinc [cytosol]. Zinc (Zn2+)-Iron (Fe2+) Permease (Zip), Tcdb:2.A.55.2.3, no gene assigned.
- ATP [cytosol] + H2O [cytosol] → ADP [cytosol] + H+ [extracellular space] + Phosphate [cytosol]. ATPase  cytosolic (EC 3.6.4.11, 3.6.3.27, 3.6.4.2, 3.6.3.15, 3.6.4.4, 3.6.3.12, 3.6.3.20, 3.6.4.9, 3.6.3.25, 3.6.3.28, 3.6.3.22, 3.6.3.5, 3.6.3.37, 3.6.3.50, 3.6.3.51, 3.6.3.6, 3.6.3.7, 3.6.4.12, 3.6.3.46, 3.6.4.3, 3.6.4.6, 3.6.3.1, 3.6.3.9, 3.6.3.19, 3.6.3.39, 3.6.3.54, 3.6.4.10, 3.6.1.3, 3.6.4.8, 3.6.3.38, 3.6.3.26, 3.6.3.3, 3.6.3.2, 3.6.3.23, 3.6.3.21, 3.6.3.29, 3.6.3.42, 3.6.3.17, 3.6.3.40, 3.6.3.32, 3.6.3.43, 3.6.3.47, 3.6.3.30, 3.6.3.31, 3.6.3.44, 3.6.3.4, 3.6.1.8, 3.6.3.48, 3.6.3.53, 3.6.4.1, 3.6.3.8, 3.6.4.5, 3.6.3.18, 3.6.3.24, 3.6.1.5, 3.6.3.36, 3.6.3.14, 3.6.3.34, 3.6.3.41, 3.6.3.35, 3.6.4.7, 3.6.3.33, 3.6.3.52, 3.6.4.13, 3.6.3.10, 3.6.3.11, 3.6.3.16, 3.6.1.15, 3.6.3.49), no gene assigned.
- ATP [cytosol] + Calcium [cytosol] + H2O [cytosol] → ADP [cytosol] + Calcium [extracellular space] + H+ [extracellular space] + Phosphate [cytosol]. Ca ATPase, no gene assigned.
- L-Aspartate [extracellular space] + 2 H+ [extracellular space] → L-Aspartate [cytosol] + 2 H+ [cytosol]. Aspartate transport via proton symport (2 H), no gene assigned.
- Fe2+ [extracellular space] + GTP [cytosol] + H2O [cytosol] → Fe2+ [cytosol] + GDP [cytosol] + H+ [cytosol] + Phosphate [cytosol]. Ferrous iron uptake (GTP-dependent), plasma membrane, no gene assigned.
- ATP [cytosol] + H2O [cytosol] + Protoheme C34H30FeN4O4 [cytosol] → ADP [cytosol] + H+ [cytosol] + Protoheme C34H30FeN4O4 [extracellular space] + Phosphate [cytosol]. Heme Transport by ABCg2, no gene assigned.
- H2O [extracellular space] → H2O [cytosol]. H2O transport via diffusion, no gene assigned.

Genes: EHEL_030300-t26_1-p1, EHEL_071490-t26_1-p1, EHEL_060880-t26_1-p1, EHEL_091220-t26_1-p1, EHEL_110930-t26_1-p1, EHEL_041440-t26_1-p1, EHEL_061470-t26_1-p1